One subsystem of EMBL GEMs Intestinimonas butyriciproducens AF211, a genome-scale metabolic model of Intestinimonas butyriciproducens AF211: 5 reactions and 6 genes.
The model file names no subsystems; reactions are grouped by the subsystem or pathway that their identifiers have in BiGG, VMH, KEGG or MetaCyc, so a group may be only a fragment of its pathway.

reaction | equation | compartment | EC | gene rule | PMID
Methylglyoxal synthase | Dihydroxyacetone phosphate → Methylglyoxal + Phosphate | cytosol | 4.2.3.3 | SRB521_RS15840 [WP_033117608_1] (can also be spontaneous) | -
Aldose reductase (methylglyoxal) | H+ + Methylglyoxal + NADPH → Acetol + NADP+ | cytosol | 1.1.1.- | WP_033116573.1 or WP_058117572.1 | -
D-Lactaldehyde:NAD+ 1-oxidoreductase | H+ + Methylglyoxal + NADH → D-Lactaldehyde + NAD+ | cytosol | 1.1.1.79 | WP_058116960.1 | -
Lactoylglutathione lyase | Reduced glutathione + Methylglyoxal → (R)-S-Lactoylglutathione | cytosol | 4.4.1.5 | SRB521_RS11670 [WP_058117199_1] | -
Hydroxyacylglutathione hydrolase | H2O + (R)-S-Lactoylglutathione → Reduced glutathione + H+ + D-Lactate | cytosol | 3.1.2.6 | SRB521_RS00400 [WP_058116804_1] | -

Genes: WP_033116573.1, WP_058117572.1, SRB521_RS00400, WP_058116960.1, SRB521_RS11670, SRB521_RS15840

Subsystem: Methylglyoxal Metabolism